# Ascorbate and aldarate metabolism - Synechocystis sp. PCC 6803 GT-S
KEGG pathway syy00053
Organism: Synechocystis sp. PCC 6803 GT-S (Prokaryotes > Bacteria > Cyanobacteriota > Synechocystis)
The steps and any description are KEGG's general ones. This genome's genes are matched to them by orthology.
Class: Metabolism > Carbohydrate metabolism

Reactions
  UDP-glucose => UDP-glucuronate. UDP-glucose + H2O + 2 NAD+ <=> UDP-glucuronate + 2 NADH + 2 H+ (R00286, EC 1.1.1.22). Catalysed by UDPglucose 6-dehydrogenase: slr1299 (SYNGTS_0273).
  D-Glucuronate <=> L-Gulonate. L-Gulonate + NADP+ <=> D-Glucuronate + NADPH + H+ (R01481, EC 1.1.1.2). Catalysed by alcohol dehydrogenase (NADP+): slr0942 (SYNGTS_1828).
  D-Glucuronolactone <=> D-Glucarate. D-Glucuronolactone + NAD+ + 2 H2O <=> D-Glucarate + NADH + H+ (R02957, EC 1.2.1.3). Catalysed by aldehyde dehydrogenase (NAD+): slr0091 (SYNGTS_2602).
  2,5-Dioxopentanoate <=> 2-Oxoglutarate. 2,5-Dioxopentanoate + NADP+ + H2O <=> 2-Oxoglutarate + NADPH + H+ (R00264, EC 1.2.1.3). Catalysed by aldehyde dehydrogenase (NAD+): slr0091.
